Synthesis and degradation of ketone bodies in Mycobacterium vanbaalenii (strain DSM 7251 / PYR-1)
Subsystem of Path2Models BMID000000141442, a genome-scale metabolic model of Mycobacterium vanbaalenii (strain DSM 7251 / PYR-1). It holds 4 reactions and 19 genes.
The model assigns no subsystems; reactions are grouped by the KEGG pathway of their KEGG reaction, so a group may be only a fragment of its pathway. Arrows are two-way because the pipeline did not curate directions.

1. (R)-3-Hydroxybutanoate:NAD+ oxidoreductase, EC 1.1.1.30
   (R)-3-hydroxybutanoate + NAD(+) <-> H(+) + NADH(2-) + acetoacetate  (intracellular)
   Genes: Mvan_5299

2. (S)-3-hydroxy-3-methylglutaryl-CoA acetoacetate-lyase (acetyl-CoA-forming), EC 4.1.3.4
   acetoacetate + acetyl-CoA(4-) <-> (3S)-3-hydroxy-3-methylglutaryl-CoA(5-)  (intracellular)
   Genes: Mvan_1894

3. succinyl-CoA:acetoacetate CoA-transferase, EC 2.8.3.5
   acetoacetate + succinyl-CoA(5-) <-> acetoacetyl-CoA(4-) + succinate(2-)  (intracellular)
   Genes: Mvan_4892 or Mvan_4893

4. Acetyl-CoA:acetyl-CoA C-acetyltransferase, EC 2.3.1.16, 2.3.1.9
   CoA + acetoacetyl-CoA(4-) <-> 2 acetyl-CoA(4-)  (intracellular)
   Genes: Mvan_0260 or Mvan_0900 or Mvan_0916 or Mvan_1976 or Mvan_1988 or Mvan_3068 or Mvan_4305 or Mvan_4677 or Mvan_4866 or Mvan_4891 or Mvan_4939 or Mvan_5067 or Mvan_5222 or Mvan_5259 or Mvan_5282